# Cardiolipin Biosynthesis CL(16:0/18:1(9Z)/14:0/20:4(5Z,8Z,11Z,14Z)) (SMP0280528)

Organism: Mus musculus
Category: Metabolite Pathway / Metabolic

## Description
Cardiolipin (CL) is an important component of the inner mitochondrial membrane where it constitutes about 20% of the total lipid composition. It is essential for the optimal function of numerous enzymes that are involved in mitochondrial energy metabolism (Wikipedia). Cardiolipin biosynthesis occurs mainly in the mitochondria, but there also exists an alternative synthesis route for CDP-diacylglycerol that takes place in the endoplasmic reticulum. This second route may supplement this pathway. All membrane-localized enzymes are coloured dark green in the image. First, dihydroxyacetone phosphate (or glycerone phosphate) from glycolysis is used by the cytosolic enzyme glycerol-3-phosphate dehydrogenase [NAD(+)] to synthesize sn-glycerol 3-phosphate. Second, the mitochondrial outer membrane enzyme glycerol-3-phosphate acyltransferase esterifies an acyl-group to the sn-1 position of sn-glycerol 3-phosphate to form 1-acyl-sn-glycerol 3-phosphate (lysophosphatidic acid or LPA). Third, the enzyme 1-acyl-sn-glycerol-3-phosphate acyltransferase converts LPA into phosphatidic acid (PA or 1,2-diacyl-sn-glycerol 3-phosphate) by esterifying an acyl-group to the sn-2 position of the glycerol backbone. PA is then transferred to the inner mitochondrial membrane to continue cardiolipin synthesis. Fourth, magnesium-dependent phosphatidate cytidylyltransferase catalyzes the conversion of PA into CDP-diacylglycerol. Fifth, CDP-diacylglycerol--glycerol-3-phosphate 3-phosphatidyltransferase synthesizes phosphatidylglycerophosphate (PGP). Sixth, phosphatidylglycerophosphatase and protein-tyrosine phosphatase dephosphorylates PGP to form phosphatidylglycerol (PG). Last, cardiolipin synthase catalyzes the synthesis of cardiolipin by transferring a phosphatidyl group from a second CDP-diacylglycerol to PG. It requires a divalent metal cation cofactor.

## Reactions among these elements
1. Dihydroxyacetone phosphate + NADH => Glycerol 3-phosphate + NAD; catalyst: Glycerol-3-phosphate dehydrogenase [NAD(+)], cytoplasmic (Gpd1)
2. LysoPA(16:0/0:0) + Oleoyl-CoA => PA(16:0/18:1(9Z)) + Coenzyme A; catalyst: 1-Acyl-sn-glycerol-3-phosphate acyltransferase epsilon (Agpat5)
3. Cytidine triphosphate + PA(16:0/18:1(9Z)) => Pyrophosphate + CDP-DG(16:0/18:1(9Z)); catalyst: Phosphatidate cytidylyltransferase 2 (Cds2)
4. CDP-DG(16:0/18:1(9Z)) + Glycerol 3-phosphate => PGP(16:0/18:1(9Z)) + Cytidine monophosphate; catalyst: CDP-diacylglycerol--glycerol-3-phosphate 3-phosphatidyltransferase, mitochondrial (Pgs1)

## Proteins
Glycerol-3-phosphate dehydrogenase [NAD(+)], cytoplasmic (Gpd1, P13707); Glycerol-3-phosphate dehydrogenase [NAD(+)], cytoplasmic (Gpd1, Q5DTS5); 1-Acyl-sn-glycerol-3-phosphate acyltransferase epsilon (Agpat5, Q9D1E8); 1-acyl-sn-glycerol-3-phosphate acyltransferase epsilon (Agpat5, Q8CGN6); Phosphatidate cytidylyltransferase 2 (Cds2, Q99L43); Phosphatidate cytidylyltransferase 2 (Cds2, Q6NSU1); CDP-diacylglycerol--glycerol-3-phosphate 3-phosphatidyltransferase, mitochondrial (Pgs1, Q8BHF7); CDP-diacylglycerol--glycerol-3-phosphate 3-phosphatidyltransferase, mitochondrial (Pgs1, Q8R4R7); Phosphatidylglycerophosphatase and protein-tyrosine phosphatase 1 (Ptpmt1, Q66GT5); Phosphatidylglycerophosphatase and protein-tyrosine phosphatase 1 (Ptpmt1, Q9D622); Glycerol-3-phosphate acyltransferase; Cardiolipin synthase

## Genes in the diagram
Gpam, Crls1

## Metabolites
CDP-DG(14:0/20:4(5Z,8Z,11Z,14Z)); CDP-DG(16:0/18:1(9Z)); Coenzyme A; Cytidine monophosphate; Cytidine triphosphate; Dihydroxyacetone phosphate; Glycerol 3-phosphate; Hydrogen Ion; LysoPA(16:0/0:0); NAD; NADH; Oleoyl-CoA; PA(16:0/18:1(9Z)); PG(16:0/16:0); PGP(16:0/18:1(9Z)); Phosphate; Pyrophosphate; Water

## References
PMID 3027100, PMID 3755721, PMID 3015943, PMID 1721057, PMID 16682971, PMID 16141072